# Arginine and proline metabolism - Methanosarcina mazei Tuc01
KEGG pathway mmaz00330
Organism: Methanosarcina mazei Tuc01 (Prokaryotes > Archaea > Methanobacteriota > Methanosarcina)
The steps and any description are KEGG's general ones. This genome's genes are matched to them by orthology.
Only part of this genome's gene assignments is listed here.
Class: Metabolism > Amino acid metabolism

Proline biosynthesis, glutamate => proline (module M00015, complete in this genome):
1. L-Glutamate => L-Glutamyl 5-phosphate. ATP + L-Glutamate <=> ADP + L-Glutamyl 5-phosphate (R00239, EC 2.7.2.11). Catalysed by glutamate 5-kinase: MmTuc01_0839.
2. L-Glutamyl 5-phosphate => L-Glutamate 5-semialdehyde. L-Glutamate 5-semialdehyde + Orthophosphate + NADP+ <=> L-Glutamyl 5-phosphate + NADPH + H+ (R03313, EC 1.2.1.41). Catalysed by glutamate-5-semialdehyde dehydrogenase: MmTuc01_0840.
3. L-Glutamate 5-semialdehyde <=> (S)-1-Pyrroline-5-carboxylate. L-Glutamate 5-semialdehyde <=> (S)-1-Pyrroline-5-carboxylate + H2O (R03314). Non-enzymatic.
4. (S)-1-Pyrroline-5-carboxylate <=> L-Proline. L-Proline + NADP+ <=> (S)-1-Pyrroline-5-carboxylate + NADPH + H+ (R01251, EC 1.5.1.2). Catalysed by pyrroline-5-carboxylate reductase: MmTuc01_0838.

Polyamine biosynthesis, arginine => agmatine => putrescine => spermidine (module M00133, partly present):
1. L-Arginine => Agmatine. L-Arginine <=> Agmatine + CO2 (R00566, EC 4.1.1.19). Catalysed by arginine decarboxylase: MmTuc01_0289, MmTuc01_2652.
2. Agmatine => Putrescine. Agmatine + H2O <=> Putrescine + Urea (R01157, EC 3.5.3.11). Catalysed by agmatinase: MmTuc01_0945.
3. New starting compound: S-Adenosyl-L-methionine => S-Adenosylmethioninamine. Reaction R00178.
4. S-Adenosylmethioninamine + Putrescine => Spermidine. Reaction R01920.

Further reactions:
  (S)-1-Pyrroline-5-carboxylate <=> L-Proline. L-Proline + NAD+ <=> (S)-1-Pyrroline-5-carboxylate + NADH + H+ (R01248, EC 1.5.1.2). Catalysed by pyrroline-5-carboxylate reductase: MmTuc01_0838.
  Creatinine => N-Methylhydantoin. Creatinine + H2O <=> N-Methylhydantoin + Ammonia (R02922, EC 3.5.4.21). Catalysed by cytosine/creatinine deaminase: MmTuc01_3115.
  L-1-Pyrroline-3-hydroxy-5-carboxylate => Hydroxyproline. Hydroxyproline + NAD+ <=> L-1-Pyrroline-3-hydroxy-5-carboxylate + NADH + H+ (R03291, EC 1.5.1.2). Catalysed by pyrroline-5-carboxylate reductase: MmTuc01_0838.
  L-1-Pyrroline-3-hydroxy-5-carboxylate => Hydroxyproline. Hydroxyproline + NADP+ <=> L-1-Pyrroline-3-hydroxy-5-carboxylate + NADPH + H+ (R03293, EC 1.5.1.2). Catalysed by pyrroline-5-carboxylate reductase: MmTuc01_0838.
  L-erythro-4-Hydroxyglutamate => (4R)-4-Hydroxy-2-oxoglutarate. L-erythro-4-Hydroxyglutamate + 2-Oxoglutarate <=> (4R)-4-Hydroxy-2-oxoglutarate + L-Glutamate (R05052, EC 2.6.1.1). Catalysed by aspartate aminotransferase: MmTuc01_0250, MmTuc01_2420.

Modules complete in this genome:
  Proline biosynthesis, glutamate => proline (M00015)
